. (ModelSEED/MicrobiomeNotebooks): Nicotinate and nicotinamide metabolism
Organism: [Clostridium] methylpentosum DSM 5476
14 reactions and 11 genes.
The model file names no subsystems; reactions are grouped by the subsystem or pathway that their identifiers have in BiGG, VMH, KEGG or MetaCyc, so a group may be only a fragment of its pathway.

- H2O + Nicotinamide ribonucleotide → Phosphate + N-Ribosylnicotinamide in the cytosol. Nicotinamide ribonucleotide phosphohydrolase (EC 3.1.3.5), encoded by PCLDCI_08600.
- H2O + Nicotinamide ribonucleotide ⇌ NH3 + Nicotinate ribonucleotide in the cytosol. Nicotinamide-D-ribonucleotide amidohydrolase (EC 3.5.1.42), encoded by PCLDCI_08975.
- H2O + Nicotinate ribonucleotide → Phosphate + Nicotinate D-ribonucleoside in the cytosol. Nicotinate D-ribonucleotide phosphohydrolase (EC 3.1.3.5), encoded by PCLDCI_08600 or PCLDCI_05215.
- ATP + Nicotinate ribonucleotide ⇌ PPi + Deamido-NAD in the cytosol. ATP:nicotinamide-nucleotide adenylyltransferase (EC 2.7.7.1, 2.7.7.18), encoded by PCLDCI_03685.
- H2O + ATP + L-Glutamine + Deamido-NAD → NAD + PPi + AMP + L-Glutamate + 2 H+ in the cytosol. Deamido-NAD+:L-glutamine amido-ligase (AMP-forming) (EC 6.3.5.1), encoded by PCLDCI_05370.
- ATP + NH3 + Deamido-NAD → NAD + PPi + AMP + 2 H+ in the cytosol. deamido-NAD+:ammonia ligase (AMP-forming) (EC 6.3.1.5, 6.3.5.1), encoded by PCLDCI_05370.
- PPi + Nicotinate ribonucleotide ⇌ PRPP + Niacin in the cytosol. Nicotinate D-ribonucleotide:diphosphate phosphoribosyltransferase (EC 2.4.2.11), encoded by PCLDCI_00810.
- H+ + PRPP + Quinolinate → CO2 + PPi + Nicotinate ribonucleotide in the cytosol. Nicotinate-nucleotide:pyrophosphate phosphoribosyltransferase (carboxylating) (EC 2.4.2.19), encoded by PCLDCI_08820.
- H2O + ATP + PRPP + Niacin → ADP + Phosphate + PPi + H+ + Nicotinate ribonucleotide in the cytosol. nicotinic acid mononucleotide pyrophosphorylase (EC 2.4.2.11, 6.3.4.21), encoded by PCLDCI_00810.
- H2O + Nicotinamide → NH3 + Niacin in the cytosol. Nicotinamide amidohydrolase (EC 3.5.1.19, 3.5.1.4), encoded by PCLDCI_04875.
- ATP + Nicotinamide ribonucleotide → NAD + PPi in the cytosol. ATP:nicotinamide-nucleotide adenylyltransferase (EC 2.7.7.1, 2.7.7.18), encoded by PCLDCI_03685.
- ATP + NAD ⇌ NADP + ADP + H+ in the cytosol. ATP:NAD+ 2'-phosphotransferase (EC 2.7.1.23), encoded by PCLDCI_02260.
- O2 + L-Aspartate → H2O2 + H+ + Iminoaspartate in the cytosol. L-aspartate:oxygen oxidoreductase (EC 1.4.3.16), encoded by PCLDCI_08815.
- Glycerone-phosphate + Iminoaspartate → 2 H2O + Phosphate + Quinolinate in the cytosol. glycerone phosphate:iminosuccinate alkyltransferase (cyclizing) (EC 2.5.1.72), encoded by PCLDCI_00050.

Genes: PCLDCI_00050, PCLDCI_08600, PCLDCI_05215, PCLDCI_05370, PCLDCI_08975, PCLDCI_08820, PCLDCI_04875, PCLDCI_03685, PCLDCI_00810, PCLDCI_02260, PCLDCI_08815